Fatty Acid Degradation in Corynebacterium jeikeium K411
Subsystem of 306537.10 (emmamglass/PATHGENN), a genome-scale metabolic model of Corynebacterium jeikeium K411. It holds 10 reactions and 21 genes.
The model file names no subsystems; reactions are grouped by the subsystem or pathway that their identifiers have in BiGG, VMH, KEGG or MetaCyc, so a group may be only a fragment of its pathway.
Gene identifiers with a prefix, such as cif:AL515_11345, appear to be sequence matches in KEGG and can belong to other species.

- 1-Alcohol + NAD <=> RCHO + NADH + H+ in the cytosol. primary_alcohol:NAD+ oxidoreductase (EC 1.1.1.1, 1.1.1.71), encoded by cif:AL515_11345.
- Butyryl-CoA + FAD <=> Crotonyl-CoA + FADH2 in the cytosol. Butanoyl-CoA:oxygen 2-oxidoreductase (EC 1.3.3.6, 1.3.8.1, 1.3.99.-), encoded by cjk:jk1941 or rrs:RoseRS_2972 or cjk:jk0229 or fnu:FN1424 or cjk:jk1479 or cjk:jk0296 or cst:CLOST_1135 or msa:Mycsm_04527 or fre:Franean1_4497.
- Crotonyl-CoA + H2O <=> (S)-3-Hydroxybutyryl-CoA in the cytosol. Probable Enoyl-Coa Hydratase/Isomerase (EC 4.2.1.-, 4.2.1.17, 4.2.1.55), encoded by tsc:TSC_c05520 or dex:HWD60_13890 or cjk:jk0159 or cfn:CFAL_08460 or cfn:CFAL_02385 or cjk:jk0431.
- NAD + (S)-3-Hydroxybutyryl-CoA <=> NADH + H+ + Acetoacetyl-CoA in the cytosol. Long-Chain-3-Hydroxyacyl-Coa Dehydrogenase (EC 1.1.1.211, 1.1.1.35), encoded by cbw:RR42_s3042 or cjk:jk0159.
- 2 Acetyl-CoA <=> CoA + Acetoacetyl-CoA in the cytosol. Acetyl-Coa C-Acyltransferase, Putative / 3-Ketoacyl-Coa Thiolase, Putative (EC 2.3.1.9), encoded by cjk:jk0823 or cjk:jk1543 or cjk:jk0160.
- (S)-3-Hydroxybutyryl-CoA <=> (R)-3-Hydroxybutanoyl-CoA in the cytosol. (S)-3-Hydroxybutanoyl-CoA 3-epimerase (EC 5.1.2.3), encoded by cjk:jk0159.
- Glutaryl-CoA + FAD + H+ <=> CO2 + Crotonyl-CoA + FADH2 in the cytosol. Glutaryl-CoA:(acceptor) 2,3-oxidoreductase (decarboxylating) (EC 1.3.99.7), encoded by cjk:jk0194.
- (2E)-Dodecenoyl-CoA + FADH2 => Lauroyl-CoA + FAD in the cytosol. Lauroyl-CoA:(acceptor) 2,3-oxidoreductase (EC 1.3.3.6, 1.3.99.-, 1.3.99.13), encoded by cjk:jk1941 or rrs:RoseRS_2972 or cjk:jk0229 or cjk:jk1479 or cjk:jk0296 or msa:Mycsm_04527 or fre:Franean1_4497.
- (2E)-Octenoyl-CoA + FADH2 => Octanoyl-CoA + FAD in the cytosol. Octanoyl-CoA:oxygen 2-oxidoreductase (EC 1.3.3.6, 1.3.99.-, 1.3.99.13), encoded by cjk:jk1941 or rrs:RoseRS_2972 or cjk:jk0229 or cjk:jk1479 or cjk:jk0296 or msa:Mycsm_04527 or fre:Franean1_4497.
- (2E)-Decenoyl-CoA + FADH2 => Decanoyl-CoA + FAD in the cytosol. Decanoyl-CoA:(acceptor) 2,3-oxidoreductase (EC 1.3.3.6, 1.3.99.-, 1.3.99.13), encoded by cjk:jk1941 or rrs:RoseRS_2972 or cjk:jk0229 or cjk:jk1479 or cjk:jk0296 or msa:Mycsm_04527 or fre:Franean1_4497.

Genes: cif:AL515_11345, tsc:TSC_c05520, dex:HWD60_13890, cjk:jk0159, cfn:CFAL_08460, cfn:CFAL_02385, cjk:jk0431, cjk:jk1941, rrs:RoseRS_2972, cjk:jk0229, fnu:FN1424, cjk:jk1479, cjk:jk0296, cst:CLOST_1135, msa:Mycsm_04527, fre:Franean1_4497, cjk:jk0823, cjk:jk1543, cjk:jk0160, cbw:RR42_s3042, cjk:jk0194